Cardiolipin Biosynthesis CL(22:6(4Z,7Z,10Z,13Z,16Z,19Z)/16:1(9Z)/18:4(6Z,9Z,12Z,15Z)/18:4(6Z,9Z,12Z,15Z)) (SMP0317249)

Organism: Mus musculus
Category: Metabolite Pathway / Metabolic

Summary:
Cardiolipin (CL) is an important component of the inner mitochondrial membrane where it constitutes about 20% of the total lipid composition. It is essential for the optimal function of numerous enzymes that are involved in mitochondrial energy metabolism (Wikipedia). Cardiolipin biosynthesis occurs mainly in the mitochondria, but there also exists an alternative synthesis route for CDP-diacylglycerol that takes place in the endoplasmic reticulum. This second route may supplement this pathway. All membrane-localized enzymes are coloured dark green in the image. First, dihydroxyacetone phosphate (or glycerone phosphate) from glycolysis is used by the cytosolic enzyme glycerol-3-phosphate dehydrogenase [NAD(+)] to synthesize sn-glycerol 3-phosphate. Second, the mitochondrial outer membrane enzyme glycerol-3-phosphate acyltransferase esterifies an acyl-group to the sn-1 position of sn-glycerol 3-phosphate to form 1-acyl-sn-glycerol 3-phosphate (lysophosphatidic acid or LPA). Third, the enzyme 1-acyl-sn-glycerol-3-phosphate acyltransferase converts LPA into phosphatidic acid (PA or 1,2-diacyl-sn-glycerol 3-phosphate) by esterifying an acyl-group to the sn-2 position of the glycerol backbone. PA is then transferred to the inner mitochondrial membrane to continue cardiolipin synthesis. Fourth, magnesium-dependent phosphatidate cytidylyltransferase catalyzes the conversion of PA into CDP-diacylglycerol. Fifth, CDP-diacylglycerol--glycerol-3-phosphate 3-phosphatidyltransferase synthesizes phosphatidylglycerophosphate (PGP). Sixth, phosphatidylglycerophosphatase and protein-tyrosine phosphatase dephosphorylates PGP to form phosphatidylglycerol (PG). Last, cardiolipin synthase catalyzes the synthesis of cardiolipin by transferring a phosphatidyl group from a second CDP-diacylglycerol to PG. It requires a divalent metal cation cofactor.

Reactions among these elements:
1. Dihydroxyacetone phosphate + NADH => Glycerol 3-phosphate + NAD; enzyme: Glycerol-3-phosphate dehydrogenase [NAD(+)], cytoplasmic (Gpd1)
2. Docosahexaenoyl-CoA + Glycerol 3-phosphate => Coenzyme A + LysoPA(22:6(4Z,7Z,10Z,13Z,16Z,19Z)/0:0); enzyme: Glycerol-3-phosphate acyltransferase (Gpam)
3. LysoPA(22:6(4Z,7Z,10Z,13Z,16Z,19Z)/0:0) + Palmitoleyl-CoA => PA(22:6(4Z,7Z,10Z,13Z,16Z,19Z)/16:1(9Z)) + Coenzyme A; enzyme: 1-Acyl-sn-glycerol-3-phosphate acyltransferase epsilon (Agpat5)
4. Cytidine triphosphate + PA(22:6(4Z,7Z,10Z,13Z,16Z,19Z)/16:1(9Z)) => Pyrophosphate + CDP-DG(22:6(4Z,7Z,10Z,13Z,16Z,19Z)/16:1(9Z)); enzyme: Phosphatidate cytidylyltransferase 2 (Cds2)
5. CDP-DG(22:6(4Z,7Z,10Z,13Z,16Z,19Z)/16:1(9Z)) + Glycerol 3-phosphate => PGP(22:6(4Z,7Z,10Z,13Z,16Z,19Z)/16:1(9Z)) + Cytidine monophosphate; enzyme: CDP-diacylglycerol--glycerol-3-phosphate 3-phosphatidyltransferase, mitochondrial (Pgs1)

Proteins:
Glycerol-3-phosphate dehydrogenase [NAD(+)], cytoplasmic (Gpd1, P13707); Glycerol-3-phosphate dehydrogenase [NAD(+)], cytoplasmic (Gpd1, Q5DTS5); 1-Acyl-sn-glycerol-3-phosphate acyltransferase epsilon (Agpat5, Q9D1E8); 1-acyl-sn-glycerol-3-phosphate acyltransferase epsilon (Agpat5, Q8CGN6); Phosphatidate cytidylyltransferase 2 (Cds2, Q99L43); Phosphatidate cytidylyltransferase 2 (Cds2, Q6NSU1); CDP-diacylglycerol--glycerol-3-phosphate 3-phosphatidyltransferase, mitochondrial (Pgs1, Q8BHF7); CDP-diacylglycerol--glycerol-3-phosphate 3-phosphatidyltransferase, mitochondrial (Pgs1, Q8R4R7); Phosphatidylglycerophosphatase and protein-tyrosine phosphatase 1 (Ptpmt1, Q66GT5); Phosphatidylglycerophosphatase and protein-tyrosine phosphatase 1 (Ptpmt1, Q9D622); Glycerol-3-phosphate acyltransferase; Cardiolipin synthase

Genes in the diagram:
Gpam, Crls1

Metabolites:
CDP-DG(22:6(4Z,7Z,10Z,13Z,16Z,19Z)/16:1(9Z)); Coenzyme A; Cytidine monophosphate; Cytidine triphosphate; Dihydroxyacetone phosphate; Docosahexaenoyl-CoA; Glycerol 3-phosphate; Hydrogen Ion; LysoPA(22:6(4Z,7Z,10Z,13Z,16Z,19Z)/0:0); NAD; NADH; PA(22:6(4Z,7Z,10Z,13Z,16Z,19Z)/16:1(9Z)); Palmitoleyl-CoA; PG(16:0/16:0); PGP(22:6(4Z,7Z,10Z,13Z,16Z,19Z)/16:1(9Z)); Phosphate; Pyrophosphate; Water

References:
PMID 3027100, PMID 3755721, PMID 3015943, PMID 1721057, PMID 16682971, PMID 16141072